One subsystem of blankName (saracardoso/Metabolic_Models), a genome-scale metabolic model of Homo sapiens: 4 reactions and 2 genes.

1. Protoporphyrinogen Oxidase, Mitochondrial, EC 1.3.3.4
   3 O2 + 2 protoporphyrinogen IX => 6 H2O + 2 protoporphyrin  (mitochondria)
   Genes: PPOX
   Evidence: PMID 8771201 Closed in the default model.

2. Ferrochelatase, Mitochondrial, EC 4.99.1.1
   Fe2+ + protoporphyrin => 2 H+ + heme  (mitochondria)
   Genes: FECH
   Evidence: PMID 7983009

3. Protoporphyrinogen Oxidase (Aerobic)
   1.5 O2 + protoporphyrinogen IX => 3 H2O + protoporphyrin  (cytosol)
   Evidence: PMID 21749716 Closed in the default model.

4. Ferrochelatase, Cytosol
   Fe2+ + protoporphyrin => 2 H+ + heme  (cytosol)
   Evidence: PMID 21749716 Closed in the default model.

Subsystem: Heme synthesis